Pathway: Naphthalene degradation - Xenorhabdus nematophila AN6/1
KEGG pathway xnm00626
Organism: Xenorhabdus nematophila AN6/1 (Prokaryotes > Bacteria > Enterobacteria > Xenorhabdus)
Derived from the reference map by orthology, which does not show that the pathway is active here.
Class: Metabolism > Xenobiotics biodegradation and metabolism

## Reactions
1-Hydroxymethylnaphthalene => 1-Naphthaldehyde. 1-Hydroxymethylnaphthalene + NAD+ <=> 1-Naphthaldehyde + NADH + H+ (R06917, EC 1.1.1.1). Catalysed by S-(hydroxymethyl)glutathione dehydrogenase / alcohol dehydrogenase: adhC (XNC2_1987); alcohol dehydrogenase: yiaY (XNC2_1468).
(2-Naphthyl)methanol => 2-Naphthaldehyde. (2-Naphthyl)methanol + NAD+ <=> 2-Naphthaldehyde + NADH + H+ (R06927, EC 1.1.1.1). Catalysed by S-(hydroxymethyl)glutathione dehydrogenase / alcohol dehydrogenase: adhC; alcohol dehydrogenase: yiaY.
